Pentose phosphate pathway in Stenotrophomonas maltophilia D457
Subsystem of AGORA2 Stenotrophomonas maltophilia D457, a genome-scale metabolic model of Stenotrophomonas maltophilia D457, version 2.01. It holds 21 reactions and 18 genes.

- ATP + 2-deoxy-D-ribose => 2-deoxy-D-ribose 5-phosphate(2-) + ADP + H+ in the cytosol. Deoxyribokinase (EC 2.7.1.15), encoded by g.25005.CDS.841. Rhea 30874; KEGG R02750; MetaNetX MNXR97781.
- 2-Deoxy-D-ribose 1-phosphate <=> 2-deoxy-D-ribose 5-phosphate(2-) in the cytosol. 2-Deoxy-D-Ribose 1-Phosphate 1, 5-Phosphomutase Ec:5.4.2.7, encoded by g.25005.CDS.2006. MetaNetX MNXR4396.
- beta-D-glucose 6-phosphate + NADP+ <=> 6-phospho-D-glucono-1,5-lactone + H+ + NADPH in the cytosol. beta-D-Glucose-6-phosphateNADP+ 1-oxoreductase (EC 1.1.1.49), encoded by 1163399.5.1754_46.peg. MetaNetX MNXR2456.
- 6-phospho-D-glucono-1,5-lactone + H2O => 6-Phospho-D-gluconate + H+ in the cytosol. 6-Phosphogluconolactonase (EC 3.1.1.31), encoded by 1163399.5.1752_31.peg. Rhea 12559; KEGG R02035; MetaNetX MNXR102539.
- 6-Phospho-D-gluconate => 2-Dehydro-3-deoxy-D-gluconate 6-phosphate + H2O in the cytosol. 6-phosphogluconate dehydratase (EC 4.2.1.12), encoded by 1163399.5.1750_2.peg. MetaNetX MNXR1874.
- 2-Dehydro-3-deoxy-D-gluconate 6-phosphate <=> Glyceraldehyde 3-phosphate + Pyruvate in the cytosol. 2-dehydro-3-deoxy-D-gluconate-6-phosphate (EC 4.1.2.14), encoded by 1163399.5.1749_1.peg or 1163399.5.27_1.peg. MetaNetX MNXR55318.
- Glyceraldehyde 3-phosphate + Sedoheptulose 7-phosphate <=> D-Erythrose 4-phosphate + D-Fructose 6-phosphate in the cytosol. Transaldolase (EC 2.2.1.2), encoded by 1163399.5.733_41.peg. KEGG R01827; MetaNetX MNXR104715.
- Sedoheptulose 1,7-bisphosphate <=> Dihydroxyacetone phosphate + D-Erythrose 4-phosphate in the cytosol. Sedoheptulose 1,7-bisphosphate D-glyceraldehyde-3-phosphate-lyase (EC 4.1.2.13), encoded by g.25005.CDS.3154. MetaNetX MNXR2186.
- D-Erythrose 4-phosphate + D-xylulose 5-phosphate(2-) <=> D-Fructose 6-phosphate + Glyceraldehyde 3-phosphate in the cytosol. Transketolase (EC 2.2.1.1), encoded by 1163399.5.3486_42.peg. KEGG R01830; MetaNetX MNXR104869.
- alpha-D-Ribose 5-phosphate + D-xylulose 5-phosphate(2-) <=> Glyceraldehyde 3-phosphate + Sedoheptulose 7-phosphate in the cytosol. Transketolase (EC 2.2.1.1), encoded by 1163399.5.3486_42.peg. MetaNetX MNXR104868.
- ATP + Sedoheptulose 7-phosphate => ADP + H+ + Sedoheptulose 1,7-bisphosphate in the cytosol. ATPSedoheptulose 7-phosphate 1-phosphotransferase (EC 2.7.1.11), encoded by g.25005.CDS.3508. MetaNetX MNXR4174.
- 6-Phospho-D-gluconate + NADP+ => CO2 + NADPH + D-ribulose 5-phosphate(2-) in the cytosol. Phosphogluconate Dehydrogenase (EC 1.1.1.351, 1.1.1.44), encoded by 1163399.5.3710_18.peg. Rhea 10119; KEGG R01528; MetaNetX MNXR100389.
- D-ribulose 5-phosphate(2-) <=> D-xylulose 5-phosphate(2-) in the cytosol. Ribulose 5-Phosphate 3-Epimerase (EC 5.1.3.1), encoded by g.25005.CDS.4235 or g.25005.CDS.125. KEGG R01529; MetaNetX MNXR104083.
- alpha-D-Ribose 5-phosphate <=> D-ribulose 5-phosphate(2-) in the cytosol. Ribose-5-Phosphate Isomerase (EC 5.3.1.6), encoded by 1163399.5.3541_39.peg. MetaNetX MNXR104084.
- D-Glucose 6-phosphate + NADP+ => 6-phospho-D-glucono-1,5-lactone + H+ + NADPH in the cytosol. glucose 6-phosphate dehydrogenase, encoded by 1163399.5.1754_46.peg.
- beta D-glucose + Menaquinone 8 <=> Gluconolactone + Menaquinol 8 in the cytosol. beta-D-Glucose:quinone 1-oxoreductase (menaquinone), encoded by 1163399.5.2759_17.peg.
- beta D-glucose + Ubiquinone-8 => Gluconolactone + Ubiquinol-8 in the cytosol. beta-D-Glucose:quinone 1-oxoreductase (ubiquinone), irreversible, encoded by 1163399.5.2759_17.peg.
- alpha-D-Ribose 1-phosphate <=> alpha-D-Ribose 5-phosphate in the cytosol. Phosphopentomutase (EC 5.4.2.-, 5.4.2.2, 5.4.2.7), encoded by g.25005.CDS.2006. MetaNetX MNXR103115.
- ATP + alpha-D-Ribose 5-phosphate <=> AMP + H+ + 5-Phospho-alpha-D-ribose 1-diphosphate in the cytosol. Phosphoribosylpyrophosphate Synthetase (EC 2.7.6.1), encoded by g.25005.CDS.400. MetaNetX MNXR103215.
- ATP + D-ribose => ADP + H+ + alpha-D-Ribose 5-phosphate in the cytosol. Ribokinase (EC 2.7.1.15), encoded by g.25005.CDS.841. MetaNetX MNXR103431.
- ATP + D-xylulose => ADP + H+ + D-xylulose 5-phosphate(2-) in the cytosol. Xylulokinase (EC 2.7.1.17), encoded by g.25005.CDS.2928. KEGG R01639; MetaNetX MNXR105255.

Genes: g.25005.CDS.841, 1163399.5.1749_1.peg, 1163399.5.27_1.peg, 1163399.5.1750_2.peg, g.25005.CDS.3154, 1163399.5.1754_46.peg, 1163399.5.3710_18.peg, 1163399.5.2759_17.peg, g.25005.CDS.3508, 1163399.5.1752_31.peg, g.25005.CDS.2006, g.25005.CDS.400, g.25005.CDS.4235, g.25005.CDS.125, 1163399.5.3541_39.peg, 1163399.5.733_41.peg, 1163399.5.3486_42.peg, g.25005.CDS.2928